Transport reactions in Homo sapiens (part 22 of 22)
Subsystem of Generic genome-scale metabolic model of Homo sapiens (QuantitativeBiology/ai-hackathon-humangem), a genome-scale metabolic model of Homo sapiens. It holds 4018 reactions and 538 genes.

- H+ [extracellular] + metformin [extracellular] => H+ [cytosol] + metformin [cytosol]. transport of metformin (cytosol to extracellular), encoded by SLC47A1 or SLC47A2.
- ATP [cytosol] + H2O [cytosol] + retinal [extracellular] => ADP [cytosol] + H+ [cytosol] + Pi [cytosol] + retinal [cytosol]. Vitamin Transport by ABCa4, encoded by ABCA4.
- retinal [cytosol] <=> retinal [extracellular]. Transport of Retinal, no gene assigned. PMID 24870542.
- (6Z,9Z)-octadecadienoylcarnitine [cytosol] + Na+ [cytosol] => (6Z,9Z)-octadecadienoylcarnitine [extracellular] + Na+ [extracellular]. Transport of 6Z,9Z-Octadecadienoylcarnitine, encoded by SLC22A5.
- (6Z,9Z)-octadecadienoylcarnitine [extracellular] <=> (6Z,9Z)-octadecadienoylcarnitine [cytosol]. Transport of 6Z,9Z-Octadecadienoylcarnitine, no gene assigned.
- Na+ [cytosol] + octadecenoylcarnitine(5) [cytosol] => Na+ [extracellular] + octadecenoylcarnitine(5) [extracellular]. Transport of L-Oleoylcarnitine, encoded by SLC22A5.
- octadecenoylcarnitine(5) [extracellular] <=> octadecenoylcarnitine(5) [cytosol]. Transport of L-Oleoylcarnitine, no gene assigned.
- Na+ [cytosol] + stearoylcarnitine [cytosol] => Na+ [extracellular] + stearoylcarnitine [extracellular]. Transport of O-Octadecanoyl-R-Carnitine, encoded by SLC22A5.
- stearoylcarnitine [extracellular] <=> stearoylcarnitine [cytosol]. Transport of O-Octadecanoyl-R-Carnitine, no gene assigned.
- Na+ [cytosol] + palmitoleoyl-carnitine [cytosol] => Na+ [extracellular] + palmitoleoyl-carnitine [extracellular]. Transport of Palmitoleoyl-Carnitine, encoded by SLC22A5.
- palmitoleoyl-carnitine [extracellular] <=> palmitoleoyl-carnitine [cytosol]. Transport of Palmitoleoyl-Carnitine, no gene assigned.
- Na+ [cytosol] + tetradecenoylcarnitine(5) [cytosol] <=> Na+ [extracellular] + tetradecenoylcarnitine(5) [extracellular]. Transport of Tetradecanoyl Carnitine, Sodium Symport (EC 3.1.1.4), no gene assigned.
- tetradecenoylcarnitine(5) [extracellular] <=> tetradecenoylcarnitine(5) [cytosol]. Transport of Tetradecanoyl Carnitine, no gene assigned. PMID 19720082.
- 12(S)-HPETE [cytosol] + ATP [cytosol] + H2O [cytosol] => 12(S)-HPETE [extracellular] + ADP [cytosol] + H+ [cytosol] + Pi [cytosol]. Transport of 12-Hydroperoxyeicosa-5, 8, 10, 14-Tetraenoate, by FATP (EC 3.1.1.4), no gene assigned. PMID 9831619, 5555776, 23104810.
- 12(S)-HPETE [extracellular] => 12(S)-HPETE [cytosol]. Transport of 12-Hydroperoxyeicosa-5, 8, 10, 14-Tetraenoate, by Diffusion, no gene assigned. PMID 17494091, 17164132, 8593700.
- 15(S)-HPETE [cytosol] + ATP [cytosol] + H2O [cytosol] => 15(S)-HPETE [extracellular] + ADP [cytosol] + H+ [cytosol] + Pi [cytosol]. Transport of 15(S)-HPETE, Active Transport (EC 3.1.1.4), no gene assigned. PMID 23104810.
- 15(S)-HPETE [extracellular] => 15(S)-HPETE [cytosol]. Transport of 15(S)-HPETE, Diffusion, no gene assigned. PMID 17494091, 17164132, 8593700.
- 5-aminolevulinate [cytosol] + 2 H+ [cytosol] <=> 5-aminolevulinate [extracellular] + 2 H+ [extracellular]. Transport of 5-Amino-4-Oxopentanoate, Proton Symport (EC 3.1.1.4), encoded by SLC15A1. PMID 19789362.
- 5-aminolevulinate [extracellular] + H+ [extracellular] => 5-aminolevulinate [cytosol] + H+ [cytosol]. 5-Aminolevulinate Transport in via Proton Symport, encoded by SLC15A1 or SLC36A1. PMID 19789362.
- ATP [cytosol] + H2O [cytosol] + omega-muricholic acid [cytosol] => ADP [cytosol] + H+ [cytosol] + Pi [cytosol] + omega-muricholic acid [extracellular]. transport of omega-muricholic acid (cytosol to extracellular), encoded by ABCB11 or ABCC3. PMID 17404808, 19498215.
- 2 Na+ [extracellular] + omega-muricholic acid [extracellular] => 2 Na+ [cytosol] + omega-muricholic acid [cytosol]. transport of omega-muricholic acid (cytosol to extracellular), encoded by SLC10A1. PMID 17404808, 19498215.
- ATP [cytosol] + H2O [cytosol] + dehydrocholic acid [cytosol] => ADP [cytosol] + H+ [cytosol] + Pi [cytosol] + dehydrocholic acid [extracellular]. transport of dehydrocholic acid (cytosol to extracellular), encoded by ABCB11 or ABCC3. PMID 17404808, 19498215.
- 2 Na+ [extracellular] + dehydrocholic acid [extracellular] => 2 Na+ [cytosol] + dehydrocholic acid [cytosol]. transport of dehydrocholic acid (cytosol to extracellular), encoded by SLC10A1. PMID 17404808, 19498215.
- ATP [cytosol] + H2O [cytosol] + tauro-hyodeoxycholic acid [cytosol] => ADP [cytosol] + H+ [cytosol] + Pi [cytosol] + tauro-hyodeoxycholic acid [extracellular]. transport of tauro-hyodeoxycholic acid (cytosol to extracellular), encoded by ABCB11 or ABCC3. PMID 17404808, 19498215.
- 2 Na+ [extracellular] + tauro-hyodeoxycholic acid [extracellular] => 2 Na+ [cytosol] + tauro-hyodeoxycholic acid [cytosol]. transport of tauro-hyodeoxycholic acid (cytosol to extracellular), encoded by SLC10A1. PMID 17404808, 19498215.
- 11,12-EET [cytosol] + ATP [cytosol] + H2O [cytosol] => 11,12-EET [extracellular] + ADP [cytosol] + H+ [cytosol] + Pi [cytosol]. Transport of 11, 12-EET, FATP, no gene assigned. PMID 23104810.
- 11,12-EET [extracellular] => 11,12-EET [cytosol]. Transport of 11, 12-EET, Diffusion, no gene assigned. PMID 17494091, 17164132, 8593700.
- 14,15-EET [cytosol] + ATP [cytosol] + H2O [cytosol] => 14,15-EET [extracellular] + ADP [cytosol] + H+ [cytosol] + Pi [cytosol]. Transport of 14, 15-EET, Active Transport, no gene assigned. PMID 9831619, 5555776, 23104810.
- 14,15-EET [extracellular] => 14,15-EET [cytosol]. Transport of 14, 15-EET, Diffusion, no gene assigned. PMID 17494091, 17164132, 8593700.
- 12(S)-HHT [cytosol] + ATP [cytosol] + H2O [cytosol] => 12(S)-HHT [extracellular] + ADP [cytosol] + H+ [cytosol] + Pi [cytosol]. Transport of 12S-HHT, FATP, no gene assigned. PMID 24653705, 9831619, 5555776, 23104810.
- 12(S)-HHT [extracellular] => 12(S)-HHT [cytosol]. Transport of 12S-HHT by Diffusion, no gene assigned. PMID 17494091, 17164132, 8593700.
- 15(S)-HETrE [cytosol] + ATP [cytosol] + H2O [cytosol] => 15(S)-HETrE [extracellular] + ADP [cytosol] + H+ [cytosol] + Pi [cytosol]. Transport of 15-Hydroxy- (8Z, 11Z, 13E)-Eicosatrienoate, Active Transport, no gene assigned. PMID 24653705, 9831619, 5555776, 23104810.
- 15(S)-HETrE [extracellular] + ATP [cytosol] + H2O [cytosol] => 15(S)-HETrE [cytosol] + ADP [cytosol] + H+ [cytosol] + Pi [cytosol]. Transport of 15-Hydroxy- (8Z, 11Z, 13E)-Eicosatrienoate, Active, encoded by SLC27A5 or SLC27A6 or SLC27A1 or SLC27A2 or SLC27A3 or SLC27A4. PMID 16868315, 17901542, 16357361, 17495600.
- 15(S)-HEPE [cytosol] + ATP [cytosol] + H2O [cytosol] => 15(S)-HEPE [extracellular] + ADP [cytosol] + H+ [cytosol] + Pi [cytosol]. Transport of 15(S)-HEPE, Active Transport, no gene assigned. PMID 24653705, 9831619, 5555776, 23104810.
- 15(S)-HEPE [extracellular] => 15(S)-HEPE [cytosol]. Transport of 15(S)-HEPE, Diffusion, no gene assigned. PMID 17494091, 17164132, 8593700.
- 14,15-DiHETE [cytosol] + ATP [cytosol] + H2O [cytosol] => 14,15-DiHETE [extracellular] + ADP [cytosol] + H+ [cytosol] + Pi [cytosol]. Transport of 14, 15-DIHETE, Active Transport, no gene assigned. PMID 24653705, 9831619, 5555776, 23104810.
- 14,15-DiHETE [extracellular] => 14,15-DiHETE [cytosol]. Transport of 14, 15-DIHETE, Diffusion, no gene assigned. PMID 17494091, 17164132, 8593700.
- ATP [cytosol] + H2O [cytosol] + thromboxane B2 [cytosol] => ADP [cytosol] + H+ [cytosol] + Pi [cytosol] + thromboxane B2 [extracellular]. Transport of Thromboxane B2, no gene assigned. PMID 15070098.
- normetanephrine [extracellular] <=> normetanephrine [cytosol]. Transport of L-Normetanephrine, no gene assigned. PMID 24870542.
- 2 ATP [cytosol] + 2 H2O [cytosol] + 3 normetanephrine [cytosol] => 2 ADP [cytosol] + 2 H+ [cytosol] + 3 normetanephrine [extracellular] + 2 Pi [cytosol]. L-Normetanephrine Seceretion via Secretory Vesicle (ATP Driven), no gene assigned. PMID 21749716.
- H+ [extracellular] + N-acetylneuraminate [extracellular] => H+ [cytosol] + N-acetylneuraminate [cytosol]. N-Acetylneuraminate Proton Symport (EC 3.1.4.12), no gene assigned. PMID 21749716.
- N-acetylneuraminate [cytosol] => N-acetylneuraminate [extracellular]. N-Acetylneuraminate Export, no gene assigned. PMID 25901891.
- ATP [cytosol] + H2O [cytosol] + 1-Docosahexenoylglycerophosphocholine (Delta 4, 7, 10, 13, 16, 19), Sn1-Lpc (22:6) [cytosol] => ADP [cytosol] + H+ [cytosol] + Pi [cytosol] + 1-Docosahexenoylglycerophosphocholine (Delta 4, 7, 10, 13, 16, 19), Sn1-Lpc (22:6) [extracellular]. ABC-type xenobiotic transporter (EC 7.6.2.2, 7.6.2.1), encoded by ABCB4 or ATP8B1 or ATP8B2 or ABCA1 or ATP10A. PMID 9070263, 11355874, 25947375.
- 1-Docosahexenoylglycerophosphocholine (Delta 4, 7, 10, 13, 16, 19), Sn1-Lpc (22:6) [extracellular] => 1-Docosahexenoylglycerophosphocholine (Delta 4, 7, 10, 13, 16, 19), Sn1-Lpc (22:6) [cytosol]. ABC-type xenobiotic transporter (EC 7.6.2.2, 7.6.2.1), no gene assigned. PMID 10856719.
- ATP [cytosol] + H2O [cytosol] + 2-Linoleoylglycerophosphocholine [cytosol] => ADP [cytosol] + H+ [cytosol] + Pi [cytosol] + 2-Linoleoylglycerophosphocholine [extracellular]. Transport of 2-Linoleoylglycerophosphocholine (EC 7.6.2.2, 7.6.2.1), encoded by ABCB4 or ATP8B1 or ATP8B2 or ABCA1 or ATP10A. PMID 9070263, 11355874, 25947375.
- 2-Linoleoylglycerophosphocholine [extracellular] => 2-Linoleoylglycerophosphocholine [cytosol]. Transport of 2-Linoleoylglycerophosphocholine, Vescicular, no gene assigned. PMID 10856719.
- ATP [cytosol] + H2O [cytosol] + 2-Oleoylglycerophosphocholine [cytosol] => ADP [cytosol] + H+ [cytosol] + Pi [cytosol] + 2-Oleoylglycerophosphocholine [extracellular]. Transport of 2-Oleoylglycerophosphocholine (EC 7.6.2.2, 7.6.2.1), encoded by ABCB4 or ATP8B1 or ATP8B2 or ABCA1 or ATP10A. PMID 9070263, 11355874, 25947375.
- 2-Oleoylglycerophosphocholine [extracellular] => 2-Oleoylglycerophosphocholine [cytosol]. Transport of 2-Oleoylglycerophosphocholine, Vescicular, no gene assigned. PMID 10856719.
- ATP [cytosol] + H2O [cytosol] + 2-Stearoylglycerophosphocholine [cytosol] => ADP [cytosol] + H+ [cytosol] + Pi [cytosol] + 2-Stearoylglycerophosphocholine [extracellular]. Transport of 2-Stearoylglycerophosphocholine (EC 7.6.2.2, 7.6.2.1), encoded by ABCB4 or ATP8B1 or ATP8B2 or ABCA1 or ATP10A. PMID 9070263, 11355874, 25947375.
- 2-Stearoylglycerophosphocholine [extracellular] => 2-Stearoylglycerophosphocholine [cytosol]. Transport of 2-Stearoylglycerophosphocholine, Vescicular, no gene assigned. PMID 10856719.
- ATP [cytosol] + H2O [cytosol] + 1-Arachidonoyl-Glycero-3-Phosphocholine [cytosol] => ADP [cytosol] + H+ [cytosol] + Pi [cytosol] + 1-Arachidonoyl-Glycero-3-Phosphocholine [extracellular]. Transport of 1-Arachidonoyl-Glycero-3-Phosphocholine (EC 7.6.2.2, 7.6.2.1), encoded by ABCB4 or ATP8B1 or ATP8B2 or ABCA1 or ATP10A. PMID 9070263, 11355874, 25947375.
- 1-Arachidonoyl-Glycero-3-Phosphocholine [extracellular] => 1-Arachidonoyl-Glycero-3-Phosphocholine [cytosol]. Transport of 1-Arachidonoyl-Glycero-3-Phosphocholine, Vescicular, no gene assigned. PMID 10856719.
- ATP [cytosol] + H2O [cytosol] + 1-Docosahexaenoylglycerophosphocholine [cytosol] => ADP [cytosol] + H+ [cytosol] + Pi [cytosol] + 1-Docosahexaenoylglycerophosphocholine [extracellular]. Transport of 1-Docosahexaenoylglycerophosphocholine (EC 7.6.2.2, 7.6.2.1), encoded by ABCB4 or ATP8B1 or ATP8B2 or ABCA1 or ATP10A. PMID 9070263, 11355874, 25947375.
- 1-Docosahexaenoylglycerophosphocholine [extracellular] => 1-Docosahexaenoylglycerophosphocholine [cytosol]. Transport of 1-Docosahexaenoylglycerophosphocholine, Vescicular, no gene assigned. PMID 10856719.
- ATP [cytosol] + H2O [cytosol] + 1-Eicosadienoylglycerophosphocholine (Delta 11,14) [cytosol] => ADP [cytosol] + H+ [cytosol] + Pi [cytosol] + 1-Eicosadienoylglycerophosphocholine (Delta 11,14) [extracellular]. Transport of 1-Eicosadienoylglycerophosphocholine (Delta 11, 14) (EC 7.6.2.2, 7.6.2.1), encoded by ABCB4 or ATP8B1 or ATP8B2 or ABCA1 or ATP10A. PMID 9070263, 11355874, 25947375.
- 1-Eicosadienoylglycerophosphocholine (Delta 11,14) [extracellular] => 1-Eicosadienoylglycerophosphocholine (Delta 11,14) [cytosol]. Transport of 1-Eicosadienoylglycerophosphocholine (Delta 11, 14), Vescicular, no gene assigned. PMID 10856719.
- ATP [cytosol] + H2O [cytosol] + 1-Eicosatrienoylglycerophosphocholine (Delta 11, 14, 17) [cytosol] => ADP [cytosol] + H+ [cytosol] + Pi [cytosol] + 1-Eicosatrienoylglycerophosphocholine (Delta 11, 14, 17) [extracellular]. Transport of 1-Eicosatrienoylglycerophosphocholine (Delta 11, 14, 17) (EC 7.6.2.2, 7.6.2.1), encoded by ABCB4 or ATP8B1 or ATP8B2 or ABCA1 or ATP10A. PMID 9070263, 11355874, 25947375.
- 1-Eicosatrienoylglycerophosphocholine (Delta 11, 14, 17) [extracellular] => 1-Eicosatrienoylglycerophosphocholine (Delta 11, 14, 17) [cytosol]. transport of 1-Eicosatrienoylglycerophosphocholine (cytosol to extracellular), no gene assigned. PMID 10856719.
- ATP [cytosol] + H2O [cytosol] + 1-Heptadecanoylglycerophosphocholine [cytosol] => ADP [cytosol] + H+ [cytosol] + Pi [cytosol] + 1-Heptadecanoylglycerophosphocholine [extracellular]. Transport of 1-Heptadecanoylglycerophosphocholine (EC 7.6.2.2, 7.6.2.1), encoded by ABCB4 or ATP8B1 or ATP8B2 or ABCA1 or ATP10A. PMID 9070263, 11355874, 25947375.
- 1-Heptadecanoylglycerophosphocholine [extracellular] => 1-Heptadecanoylglycerophosphocholine [cytosol]. Transport of 1-Heptadecanoylglycerophosphocholine, Vescicular, no gene assigned. PMID 10856719.
- ATP [cytosol] + H2O [cytosol] + 1-Linoleoylglycerophosphocholine (Delta 9,12) [cytosol] => ADP [cytosol] + H+ [cytosol] + Pi [cytosol] + 1-Linoleoylglycerophosphocholine (Delta 9,12) [extracellular]. Transport of 1-Linoleoylglycerophosphocholine (Delta 9, 12) (EC 7.6.2.2, 7.6.2.1), encoded by ABCB4 or ATP8B1 or ATP8B2 or ABCA1 or ATP10A. PMID 9070263, 11355874, 25947375.
- 1-Linoleoylglycerophosphocholine (Delta 9,12) [extracellular] => 1-Linoleoylglycerophosphocholine (Delta 9,12) [cytosol]. Transport of 1-Linoleoylglycerophosphocholine (Delta 9, 12), Vescicular (EC 7.6.2.2, 7.6.2.1), no gene assigned. PMID 10856719.
- ATP [cytosol] + H2O [cytosol] + 1-Myristoylglycerophosphocholine [cytosol] => ADP [cytosol] + H+ [cytosol] + Pi [cytosol] + 1-Myristoylglycerophosphocholine [extracellular]. Transport of 1-Myristoylglycerophosphocholine (EC 7.6.2.2, 7.6.2.1), encoded by ABCB4 or ATP8B1 or ATP8B2 or ABCA1 or ATP10A. PMID 9070263, 11355874, 25947375.
- 1-Myristoylglycerophosphocholine [extracellular] => 1-Myristoylglycerophosphocholine [cytosol]. Transport of 1-Myristoylglycerophosphocholine, Vescicular, no gene assigned. PMID 10856719.
- ATP [cytosol] + H2O [cytosol] + 1-Pentadecanoylglycerophosphocholine, Sn1-Lpc (15:0) [cytosol] => ADP [cytosol] + H+ [cytosol] + Pi [cytosol] + 1-Pentadecanoylglycerophosphocholine, Sn1-Lpc (15:0) [extracellular]. Transport of 1-Pentadecanoylglycerophosphocholine, Sn1-Lpc (15:0) (EC 7.6.2.2, 7.6.2.1), encoded by ABCB4 or ATP8B1 or ATP8B2 or ABCA1 or ATP10A. PMID 9070263, 11355874, 25947375.
- 1-Pentadecanoylglycerophosphocholine, Sn1-Lpc (15:0) [extracellular] => 1-Pentadecanoylglycerophosphocholine, Sn1-Lpc (15:0) [cytosol]. Transport of 1-Pentadecanoylglycerophosphocholine, Sn1-Lpc (15:0), Vescicular, no gene assigned. PMID 10856719.
- ATP [cytosol] + H2O [cytosol] + 1-Octadeca-Trienoylglycerophosphocholine, Sn1-Lpc (18:3, Delta 9, 12, 15) [cytosol] => ADP [cytosol] + H+ [cytosol] + Pi [cytosol] + 1-Octadeca-Trienoylglycerophosphocholine, Sn1-Lpc (18:3, Delta 9, 12, 15) [extracellular]. transport of 1-Octadeca-Trienoylglycerophosphocholine (cytosol to extracellular) (EC 7.6.2.2, 7.6.2.1), encoded by ABCB4 or ATP8B1 or ATP8B2 or ABCA1 or ATP10A. PMID 9070263, 11355874, 25947375.
- 1-Octadeca-Trienoylglycerophosphocholine, Sn1-Lpc (18:3, Delta 9, 12, 15) [extracellular] => 1-Octadeca-Trienoylglycerophosphocholine, Sn1-Lpc (18:3, Delta 9, 12, 15) [cytosol]. transport of 1-Octadeca-Trienoylglycerophosphocholine (cytosol to extracellular), no gene assigned. PMID 10856719.
- ATP [cytosol] + H2O [cytosol] + 1-Octadeca-Trienoylglycerophosphocholine, Sn1-Lpc (18:3, Delta 6, 9, 12) [cytosol] => ADP [cytosol] + H+ [cytosol] + Pi [cytosol] + 1-Octadeca-Trienoylglycerophosphocholine, Sn1-Lpc (18:3, Delta 6, 9, 12) [extracellular]. transport of 1-Octadeca-Trienoylglycerophosphocholine (cytosol to extracellular) (EC 7.6.2.2, 7.6.2.1), encoded by ABCB4 or ATP8B1 or ATP8B2 or ABCA1 or ATP10A. PMID 9070263, 11355874, 25947375.
- 1-Octadeca-Trienoylglycerophosphocholine, Sn1-Lpc (18:3, Delta 6, 9, 12) [extracellular] => 1-Octadeca-Trienoylglycerophosphocholine, Sn1-Lpc (18:3, Delta 6, 9, 12) [cytosol]. transport of 1-Octadeca-Trienoylglycerophosphocholine (cytosol to extracellular), no gene assigned. PMID 10856719.
- ATP [cytosol] + H2O [cytosol] + 1-Nonadecanoylglycerophosphocholine, Sn1-Lpc (19:0) [cytosol] => ADP [cytosol] + H+ [cytosol] + Pi [cytosol] + 1-Nonadecanoylglycerophosphocholine, Sn1-Lpc (19:0) [extracellular]. Transport of 1-NoNADecanoylglycerophosphocholine, Sn1-Lpc (19:0) (EC 7.6.2.2, 7.6.2.1), encoded by ABCB4 or ATP8B1 or ATP8B2 or ABCA1 or ATP10A. PMID 9070263, 11355874, 25947375.
- 1-Nonadecanoylglycerophosphocholine, Sn1-Lpc (19:0) [extracellular] => 1-Nonadecanoylglycerophosphocholine, Sn1-Lpc (19:0) [cytosol]. Transport of 1-NoNADecanoylglycerophosphocholine, Sn1-Lpc (19:0), Vescicular (EC 7.6.2.2, 7.6.2.1), no gene assigned. PMID 10856719.
- ATP [cytosol] + H2O [cytosol] + 1-Eicosenoylglycerophosphocholine (Delta 11) ,Sn1-Lpc (20:1) [cytosol] => ADP [cytosol] + H+ [cytosol] + Pi [cytosol] + 1-Eicosenoylglycerophosphocholine (Delta 11) ,Sn1-Lpc (20:1) [extracellular]. Transport of 1-Eicosenoylglycerophosphocholine (Delta 11) , Sn1-Lpc (20:1) (EC 7.6.2.2, 7.6.2.1), encoded by ABCB4 or ATP8B1 or ATP8B2 or ABCA1 or ATP10A. PMID 9070263, 11355874, 25947375.
- 1-Eicosenoylglycerophosphocholine (Delta 11) ,Sn1-Lpc (20:1) [extracellular] => 1-Eicosenoylglycerophosphocholine (Delta 11) ,Sn1-Lpc (20:1) [cytosol]. transport of 1-Eicosenoylglycerophosphocholine... (cytosol to extracellular) (EC 7.6.2.2, 7.6.2.1), no gene assigned. PMID 10856719.
- ATP [cytosol] + H2O [cytosol] + 1-Dihomo-Linolenoylglycerophosphocholine (20:3, Delta 8, 11, 14), Lysopc A C20:3 [cytosol] => ADP [cytosol] + H+ [cytosol] + Pi [cytosol] + 1-Dihomo-Linolenoylglycerophosphocholine (20:3, Delta 8, 11, 14), Lysopc A C20:3 [extracellular]. ABC-type xenobiotic transporter (EC 7.6.2.2, 7.6.2.1), encoded by ABCB4 or ATP8B1 or ATP8B2 or ABCA1 or ATP10A. PMID 9070263, 11355874, 25947375.
- 1-Dihomo-Linolenoylglycerophosphocholine (20:3, Delta 8, 11, 14), Lysopc A C20:3 [extracellular] => 1-Dihomo-Linolenoylglycerophosphocholine (20:3, Delta 8, 11, 14), Lysopc A C20:3 [cytosol]. ABC-type xenobiotic transporter (EC 7.6.2.2, 7.6.2.1), no gene assigned. PMID 10856719.
- ATP [cytosol] + H2O [cytosol] + 1-Eicosatetraenoylglycerophosphocholine (Delta 8, 11, 14, 17), Sn1-Lpc (20:4) [cytosol] => ADP [cytosol] + H+ [cytosol] + Pi [cytosol] + 1-Eicosatetraenoylglycerophosphocholine (Delta 8, 11, 14, 17), Sn1-Lpc (20:4) [extracellular]. transport of 1-Eicosatetraenoylglycerophosphocholine... (cytosol to extracellular) (EC 7.6.2.2, 7.6.2.1), encoded by ABCB4 or ATP8B1 or ATP8B2 or ABCA1 or ATP10A. PMID 9070263, 11355874, 25947375.
- 1-Eicosatetraenoylglycerophosphocholine (Delta 8, 11, 14, 17), Sn1-Lpc (20:4) [extracellular] => 1-Eicosatetraenoylglycerophosphocholine (Delta 8, 11, 14, 17), Sn1-Lpc (20:4) [cytosol]. ABC-type xenobiotic transporter (EC 7.6.2.2, 7.6.2.1), no gene assigned. PMID 10856719.
- ATP [cytosol] + H2O [cytosol] + 1-Eicosapentenoylglycerophosphocholine (Delta 5, 8, 11, 14, 17), Sn1-Lpc (20:5) [cytosol] => ADP [cytosol] + H+ [cytosol] + Pi [cytosol] + 1-Eicosapentenoylglycerophosphocholine (Delta 5, 8, 11, 14, 17), Sn1-Lpc (20:5) [extracellular]. ABC-type xenobiotic transporter (EC 7.6.2.2, 7.6.2.1), encoded by ABCB4 or ATP8B1 or ATP8B2 or ABCA1 or ATP10A. PMID 9070263, 11355874, 25947375.
- 1-Eicosapentenoylglycerophosphocholine (Delta 5, 8, 11, 14, 17), Sn1-Lpc (20:5) [extracellular] => 1-Eicosapentenoylglycerophosphocholine (Delta 5, 8, 11, 14, 17), Sn1-Lpc (20:5) [cytosol]. ABC-type xenobiotic transporter (EC 7.6.2.2, 7.6.2.1), no gene assigned. PMID 10856719.
- ATP [cytosol] + H2O [cytosol] + 1-Docosatetraenoylglycerophosphocholine (Delta 7, 10, 13, 16), Sn1-Lpc (22:4) [cytosol] => ADP [cytosol] + H+ [cytosol] + Pi [cytosol] + 1-Docosatetraenoylglycerophosphocholine (Delta 7, 10, 13, 16), Sn1-Lpc (22:4) [extracellular]. transport of 1-Docosatetraenoylglycerophosphocholine... (cytosol to extracellular) (EC 7.6.2.2, 7.6.2.1), encoded by ABCB4 or ATP8B1 or ATP8B2 or ABCA1 or ATP10A. PMID 9070263, 11355874, 25947375.
- 1-Docosatetraenoylglycerophosphocholine (Delta 7, 10, 13, 16), Sn1-Lpc (22:4) [extracellular] => 1-Docosatetraenoylglycerophosphocholine (Delta 7, 10, 13, 16), Sn1-Lpc (22:4) [cytosol]. ABC-type xenobiotic transporter (EC 7.6.2.2, 7.6.2.1), no gene assigned. PMID 10856719.
- ATP [cytosol] + H2O [cytosol] + 1-Docosapentenoylglycerophosphocholine (Delta 7, 10, 13, 16, 19), Sn1-Lpc (22:5)-W3 [cytosol] => ADP [cytosol] + H+ [cytosol] + Pi [cytosol] + 1-Docosapentenoylglycerophosphocholine (Delta 7, 10, 13, 16, 19), Sn1-Lpc (22:5)-W3 [extracellular]. ABC-type xenobiotic transporter (EC 7.6.2.2, 7.6.2.1), encoded by ABCB4 or ATP8B1 or ATP8B2 or ABCA1 or ATP10A. PMID 9070263, 11355874, 25947375.
- 1-Docosapentenoylglycerophosphocholine (Delta 7, 10, 13, 16, 19), Sn1-Lpc (22:5)-W3 [extracellular] => 1-Docosapentenoylglycerophosphocholine (Delta 7, 10, 13, 16, 19), Sn1-Lpc (22:5)-W3 [cytosol]. ABC-type xenobiotic transporter (EC 7.6.2.2, 7.6.2.1), no gene assigned. PMID 10856719.
- ATP [cytosol] + H2O [cytosol] + 1-Docosapentenoylglycerophosphocholine (Delta 4, 7, 10, 13, 16), Sn1-Lpc (22:5)-W6 [cytosol] => ADP [cytosol] + H+ [cytosol] + Pi [cytosol] + 1-Docosapentenoylglycerophosphocholine (Delta 4, 7, 10, 13, 16), Sn1-Lpc (22:5)-W6 [extracellular]. ABC-type xenobiotic transporter (EC 7.6.2.2, 7.6.2.1), encoded by ABCB4 or ATP8B1 or ATP8B2 or ABCA1 or ATP10A. PMID 9070263, 11355874, 25947375.
- 1-Docosapentenoylglycerophosphocholine (Delta 4, 7, 10, 13, 16), Sn1-Lpc (22:5)-W6 [extracellular] => 1-Docosapentenoylglycerophosphocholine (Delta 4, 7, 10, 13, 16), Sn1-Lpc (22:5)-W6 [cytosol]. ABC-type xenobiotic transporter (EC 7.6.2.2, 7.6.2.1), no gene assigned. PMID 10856719.
- ATP [cytosol] + H2O [cytosol] + 1-Lignocericylglycerophosphocholine (24:0), Lysopc A C24 [cytosol] => ADP [cytosol] + H+ [cytosol] + Pi [cytosol] + 1-Lignocericylglycerophosphocholine (24:0), Lysopc A C24 [extracellular]. Transport of 1-Lignocericylglycerophosphocholine (24:0), Lysopc A C24 (EC 7.6.2.2, 7.6.2.1), encoded by ABCB4 or ATP8B1 or ATP8B2 or ABCA1 or ATP10A. PMID 9070263, 11355874, 25947375.
- 1-Lignocericylglycerophosphocholine (24:0), Lysopc A C24 [extracellular] => 1-Lignocericylglycerophosphocholine (24:0), Lysopc A C24 [cytosol]. transport of 1-Lignocericylglycerophosphocholine (cytosol to extracellular) (EC 7.6.2.2, 7.6.2.1), no gene assigned. PMID 10856719.
- ATP [cytosol] + H2O [cytosol] + 1-Oleoylglycerophosphocholine (Delta 9) [cytosol] => ADP [cytosol] + H+ [cytosol] + Pi [cytosol] + 1-Oleoylglycerophosphocholine (Delta 9) [extracellular]. Transport of 1-Oleoylglycerophosphocholine (Delta 9) (EC 7.6.2.2, 7.6.2.1), encoded by ABCB4 or ATP8B1 or ATP8B2 or ABCA1 or ATP10A. PMID 9070263, 11355874, 25947375.
- 1-Oleoylglycerophosphocholine (Delta 9) [extracellular] => 1-Oleoylglycerophosphocholine (Delta 9) [cytosol]. Transport of 1-Oleoylglycerophosphocholine (Delta 9), Vescicular (EC 7.6.2.2, 7.6.2.1), no gene assigned. PMID 10856719.
- ATP [cytosol] + H2O [cytosol] + 1-Palmitoleoylglycerophosphocholine (Delta 9) [cytosol] => ADP [cytosol] + H+ [cytosol] + Pi [cytosol] + 1-Palmitoleoylglycerophosphocholine (Delta 9) [extracellular]. Transport of 1-Palmitoleoylglycerophosphocholine (Delta 9) (EC 7.6.2.2, 7.6.2.1), encoded by ABCB4 or ATP8B1 or ATP8B2 or ABCA1 or ATP10A. PMID 9070263, 11355874, 25947375.
- 1-Palmitoleoylglycerophosphocholine (Delta 9) [extracellular] => 1-Palmitoleoylglycerophosphocholine (Delta 9) [cytosol]. Transport of 1-Palmitoleoylglycerophosphocholine (Delta 9), Vescicular (EC 7.6.2.2, 7.6.2.1), no gene assigned. PMID 10856719.
- ATP [cytosol] + H2O [cytosol] + 1-Stearoylglycerophosphocholine [cytosol] => ADP [cytosol] + H+ [cytosol] + Pi [cytosol] + 1-Stearoylglycerophosphocholine [extracellular]. Transport of 1-Stearoylglycerophosphocholine (EC 7.6.2.2, 7.6.2.1), encoded by ABCB4 or ATP8B1 or ATP8B2 or ABCA1 or ATP10A. PMID 9070263, 11355874, 25947375.
- 1-Stearoylglycerophosphocholine [extracellular] => 1-Stearoylglycerophosphocholine [cytosol]. Transport of 1-Stearoylglycerophosphocholine, Vescicular (EC 7.6.2.2, 7.6.2.1), no gene assigned. PMID 10856719.
- ATP [cytosol] + H2O [cytosol] + 1-Didecanoylglycerophosphoethanolamine (C12:0 Pe) [cytosol] => ADP [cytosol] + H+ [cytosol] + Pi [cytosol] + 1-Didecanoylglycerophosphoethanolamine (C12:0 Pe) [extracellular]. Transport of 1-Didecanoylglycerophosphoethanolamine (C12:0 Pe) (EC 7.6.2.1), encoded by ATP11A or ATP11C. PMID 25947375.
- 1-Didecanoylglycerophosphoethanolamine (C12:0 Pe) [extracellular] => 1-Didecanoylglycerophosphoethanolamine (C12:0 Pe) [cytosol]. Transport of 1-Didecanoylglycerophosphoethanolamine (C12:0 Pe), Vescicular (EC 7.6.2.2, 7.6.2.1), no gene assigned. PMID 10856719.
- ATP [cytosol] + H2O [cytosol] + 1-Tridecanoylglycerophosphoethanolamine (C13:0 Pe) [cytosol] => ADP [cytosol] + H+ [cytosol] + Pi [cytosol] + 1-Tridecanoylglycerophosphoethanolamine (C13:0 Pe) [extracellular]. Transport of 1-Tridecanoylglycerophosphoethanolamine (C13:0 Pe) (EC 7.6.2.1), encoded by ATP11A or ATP11C. PMID 25947375.
- 1-Tridecanoylglycerophosphoethanolamine (C13:0 Pe) [extracellular] => 1-Tridecanoylglycerophosphoethanolamine (C13:0 Pe) [cytosol]. Transport of 1-Tridecanoylglycerophosphoethanolamine (C13:0 Pe), Vescicular (EC 7.6.2.2, 7.6.2.1), no gene assigned. PMID 10856719.
- ATP [cytosol] + H2O [cytosol] + 1-Myristoylglycerophosphoethanolamine (C14:0 Pe) [cytosol] => ADP [cytosol] + H+ [cytosol] + Pi [cytosol] + 1-Myristoylglycerophosphoethanolamine (C14:0 Pe) [extracellular]. Transport of 1-Myristoylglycerophosphoethanolamine (C14:0 Pe) (EC 7.6.2.1), encoded by ATP11A or ATP11C. PMID 25947375.
- 1-Myristoylglycerophosphoethanolamine (C14:0 Pe) [extracellular] => 1-Myristoylglycerophosphoethanolamine (C14:0 Pe) [cytosol]. Transport of 1-Myristoylglycerophosphoethanolamine (C14:0 Pe), Vescicular (EC 7.6.2.2, 7.6.2.1), no gene assigned. PMID 10856719.
- ATP [cytosol] + H2O [cytosol] + 1-Pentadecanoylglycerophosphoethanolamine (C15:0 Pe) [cytosol] => ADP [cytosol] + H+ [cytosol] + Pi [cytosol] + 1-Pentadecanoylglycerophosphoethanolamine (C15:0 Pe) [extracellular]. Transport of 1-Pentadecanoylglycerophosphoethanolamine (C15:0 Pe) (EC 7.6.2.1), encoded by ATP11A or ATP11C. PMID 25947375.
- 1-Pentadecanoylglycerophosphoethanolamine (C15:0 Pe) [extracellular] => 1-Pentadecanoylglycerophosphoethanolamine (C15:0 Pe) [cytosol]. Transport of 1-Pentadecanoylglycerophosphoethanolamine (C15:0 Pe), Vescicular (EC 7.6.2.2, 7.6.2.1), no gene assigned. PMID 10856719.
- ATP [cytosol] + H2O [cytosol] + 1-Hexadecenoylglycerophosphoethanolamine (C16:1 Pe, Delta 9) [cytosol] => ADP [cytosol] + H+ [cytosol] + Pi [cytosol] + 1-Hexadecenoylglycerophosphoethanolamine (C16:1 Pe, Delta 9) [extracellular]. Transport of 1-Hexadecenoylglycerophosphoethanolamine (C16:1 Pe, Delta 9) (EC 7.6.2.1), encoded by ATP11A or ATP11C. PMID 25947375.
- 1-Hexadecenoylglycerophosphoethanolamine (C16:1 Pe, Delta 9) [extracellular] => 1-Hexadecenoylglycerophosphoethanolamine (C16:1 Pe, Delta 9) [cytosol]. transport of 1-Hexadecenoylglycerophosphoethanolamine (cytosol to extracellular) (EC 7.6.2.2, 7.6.2.1), no gene assigned. PMID 10856719.
- ATP [cytosol] + H2O [cytosol] + 1-Heptadecanoylglycerophosphoethanolamine (C17:0 Pe) [cytosol] => ADP [cytosol] + H+ [cytosol] + Pi [cytosol] + 1-Heptadecanoylglycerophosphoethanolamine (C17:0 Pe) [extracellular]. Transport of 1-Heptadecanoylglycerophosphoethanolamine (C17:0 Pe) (EC 7.6.2.1), encoded by ATP11A or ATP11C. PMID 25947375.
- 1-Heptadecanoylglycerophosphoethanolamine (C17:0 Pe) [extracellular] => 1-Heptadecanoylglycerophosphoethanolamine (C17:0 Pe) [cytosol]. Transport of 1-Heptadecanoylglycerophosphoethanolamine (C17:0 Pe), Vescicular (EC 7.6.2.2, 7.6.2.1), no gene assigned. PMID 10856719.
- ATP [cytosol] + H2O [cytosol] + 1-Eicosatrienoylglycerophosphoethanolamine (Delta 11, 14, 17), Lpe (20:3) [cytosol] => ADP [cytosol] + H+ [cytosol] + Pi [cytosol] + 1-Eicosatrienoylglycerophosphoethanolamine (Delta 11, 14, 17), Lpe (20:3) [extracellular]. 1-Eicosatrienoylglycerophosphoethanolamine (Delta 11, 14, 17), Lpe (20:3) (EC 7.6.2.1), encoded by ATP11A or ATP11C. PMID 25947375.
- 1-Eicosatrienoylglycerophosphoethanolamine (Delta 11, 14, 17), Lpe (20:3) [extracellular] => 1-Eicosatrienoylglycerophosphoethanolamine (Delta 11, 14, 17), Lpe (20:3) [cytosol]. transport of 1-Eicosatrienoylglycerophosphoethanolami... (cytosol to extracellular) (EC 7.6.2.2, 7.6.2.1), no gene assigned. PMID 10856719.
- ATP [cytosol] + H2O [cytosol] + 1-Docosahexenoylglyceroethanolamine (Delta 4, 7, 10, 13, 16, 19), Lpe (22:6) [cytosol] => ADP [cytosol] + H+ [cytosol] + Pi [cytosol] + 1-Docosahexenoylglyceroethanolamine (Delta 4, 7, 10, 13, 16, 19), Lpe (22:6) [extracellular]. transport of 1-Docosahexenoylglyceroethanolamine... (cytosol to extracellular) (EC 7.6.2.1), encoded by ATP11A or ATP11C. PMID 25947375.
- 1-Docosahexenoylglyceroethanolamine (Delta 4, 7, 10, 13, 16, 19), Lpe (22:6) [extracellular] => 1-Docosahexenoylglyceroethanolamine (Delta 4, 7, 10, 13, 16, 19), Lpe (22:6) [cytosol]. ABC-type xenobiotic transporter (EC 7.6.2.2, 7.6.2.1), no gene assigned. PMID 10856719.
- ATP [cytosol] + H2O [cytosol] + 2-Linoleoylglycerophosphoethanolamine [cytosol] => ADP [cytosol] + H+ [cytosol] + Pi [cytosol] + 2-Linoleoylglycerophosphoethanolamine [extracellular]. Transport of 2-Linoleoylglycerophosphoethanolamine (EC 7.6.2.1), encoded by ATP11A or ATP11C. PMID 25947375.
- 2-Linoleoylglycerophosphoethanolamine [extracellular] => 2-Linoleoylglycerophosphoethanolamine [cytosol]. Transport of 2-Linoleoylglycerophosphoethanolamine, Vescicular (EC 7.6.2.2, 7.6.2.1), no gene assigned. PMID 10856719.
- ATP [cytosol] + H2O [cytosol] + 1-Arachidonoyl-Sn-Glycero-3-Phosphoethanolamine [cytosol] => ADP [cytosol] + H+ [cytosol] + Pi [cytosol] + 1-Arachidonoyl-Sn-Glycero-3-Phosphoethanolamine [extracellular]. Transport of 1-Arachidonoyl-Sn-Glycero-3-Phosphoethanolamine (EC 7.6.2.1), encoded by ATP11A or ATP11C. PMID 25947375.
- 1-Arachidonoyl-Sn-Glycero-3-Phosphoethanolamine [extracellular] => 1-Arachidonoyl-Sn-Glycero-3-Phosphoethanolamine [cytosol]. Transport of 1-Arachidonoyl-Sn-Glycero-3-Phosphoethanolamine, Vescicular (EC 7.6.2.2, 7.6.2.1), no gene assigned. PMID 10856719.
- ATP [cytosol] + H2O [cytosol] + 1-Dihomo-Linolenoylglycerophosphoethanolamine (20:3, Delta 8, 11, 14) [cytosol] => ADP [cytosol] + H+ [cytosol] + Pi [cytosol] + 1-Dihomo-Linolenoylglycerophosphoethanolamine (20:3, Delta 8, 11, 14) [extracellular]. Transport of 1-Dihomo-Linolenoylglycerophosphoethanolamine (20:3, Delta 8, 11, 14) (EC 7.6.2.1), encoded by ATP11A or ATP11C. PMID 25947375.
- 1-Dihomo-Linolenoylglycerophosphoethanolamine (20:3, Delta 8, 11, 14) [extracellular] => 1-Dihomo-Linolenoylglycerophosphoethanolamine (20:3, Delta 8, 11, 14) [cytosol]. ABC-type xenobiotic transporter (EC 7.6.2.2, 7.6.2.1), no gene assigned. PMID 10856719.
- ATP [cytosol] + H2O [cytosol] + 1-Linoleoylglycerophosphoethanolamine (Delta 9,12) [cytosol] => ADP [cytosol] + H+ [cytosol] + Pi [cytosol] + 1-Linoleoylglycerophosphoethanolamine (Delta 9,12) [extracellular]. Transport of 1-Linoleoylglycerophosphoethanolamine (Delta 9, 12) (EC 7.6.2.1), encoded by ATP11A or ATP11C. PMID 25947375.
- 1-Linoleoylglycerophosphoethanolamine (Delta 9,12) [extracellular] => 1-Linoleoylglycerophosphoethanolamine (Delta 9,12) [cytosol]. Transport of 1-Linoleoylglycerophosphoethanolamine (Delta 9, 12), Vescicular (EC 7.6.2.2, 7.6.2.1), no gene assigned. PMID 10856719.
- ATP [cytosol] + H2O [cytosol] + 1-Palmitoylglycerophosphoethanolamine [cytosol] => ADP [cytosol] + H+ [cytosol] + Pi [cytosol] + 1-Palmitoylglycerophosphoethanolamine [extracellular]. Transport of 1-Palmitoylglycerophosphoethanolamine (EC 7.6.2.1), encoded by ATP11A or ATP11C. PMID 25947375.
- 1-Palmitoylglycerophosphoethanolamine [extracellular] => 1-Palmitoylglycerophosphoethanolamine [cytosol]. Transport of 1-Palmitoylglycerophosphoethanolamine, Vescicular (EC 7.6.2.1), no gene assigned. PMID 10856719.
- ATP [cytosol] + H2O [cytosol] + 1-Oleoylglycerophosphoethanolamine (Delta 9) [cytosol] => ADP [cytosol] + H+ [cytosol] + Pi [cytosol] + 1-Oleoylglycerophosphoethanolamine (Delta 9) [extracellular]. Transport of 1-Oleoylglycerophosphoethanolamine (Delta 9) (EC 7.6.2.1), encoded by ATP11A or ATP11C. PMID 25947375.
- 1-Oleoylglycerophosphoethanolamine (Delta 9) [extracellular] => 1-Oleoylglycerophosphoethanolamine (Delta 9) [cytosol]. Transport of 1-Oleoylglycerophosphoethanolamine (Delta 9), Vescicular (EC 7.6.2.1), no gene assigned. PMID 10856719.
- ATP [cytosol] + H2O [cytosol] + 1-Palmitoylglycerophosphocholine [cytosol] => ADP [cytosol] + H+ [cytosol] + Pi [cytosol] + 1-Palmitoylglycerophosphocholine [extracellular]. Transport of 1-Palmitoylglycerophosphocholine (EC 7.6.2.2, 7.6.2.1), encoded by ABCB4 or ATP8B1 or ATP8B2 or ABCA1 or ATP10A. PMID 9070263, 11355874, 25947375.
- 1-Palmitoylglycerophosphocholine [extracellular] => 1-Palmitoylglycerophosphocholine [cytosol]. Transport of 1-Palmitoylglycerophosphocholine, Vescicular (EC 7.6.2.2, 7.6.2.1), no gene assigned. PMID 10856719.
- ATP [cytosol] + H2O [cytosol] + 1-Stearoylglycerophosphoethanolamine [cytosol] => ADP [cytosol] + H+ [cytosol] + Pi [cytosol] + 1-Stearoylglycerophosphoethanolamine [extracellular]. Transport of 1-Stearoylglycerophosphoethanolamine (EC 7.6.2.1), encoded by ATP11A or ATP11C. PMID 25947375.
- 1-Stearoylglycerophosphoethanolamine [extracellular] => 1-Stearoylglycerophosphoethanolamine [cytosol]. Transport of 1-Stearoylglycerophosphoethanolamine, Vescicular (EC 7.6.2.1), no gene assigned. PMID 10856719.
- methylamine [cytosol] <=> methylamine [extracellular]. Facilitated Diffusion via Aquaporin into Extracellular Space (EC 7.6.2.2), encoded by AQP8. PMID 15948717.
- H+ [cytosol] + methylamine [extracellular] <=> H+ [extracellular] + methylamine [cytosol]. Rh (methylamine), encoded by RHBG or RHCG.
- hexadecenoylcarnitine(9) [extracellular] + Na+ [extracellular] => hexadecenoylcarnitine(9) [cytosol] + Na+ [cytosol]. Uptake via Octn2 Transporter into Extracellular Space, encoded by SLC1A5 or SLC22A5. PMID 9685390, 11306651.
- hexadecenoylcarnitine(9) [cytosol] <=> hexadecenoylcarnitine(9) [extracellular]. Passive Diffusion into Extracellular Space, no gene assigned. PMID 26037250.
- calcitriol [extracellular] => calcitriol [cytosol]. Transport As Vitamin D, encoded by SCARB1 or CD36.
- calcitriol [cytosol] => calcitriol [extracellular]. Assumed Passive Diffusion into Extracellular Space, no gene assigned.